One subsystem of 247156.8 (emmamglass/ProbioticsAndWomensHealth), a genome-scale metabolic model of Nocardia farcinica IFM 10152: 15 reactions and 20 genes.
The model file names no subsystems; reactions are grouped by the subsystem or pathway that their identifiers have in BiGG, VMH, KEGG or MetaCyc, so a group may be only a fragment of its pathway.
Identifiers like bid:Bind_3797 are KEGG genes, often of other species, which seem to stand in for this genome's matching genes.

1. D-Mannitol:NAD+ 2-oxidoreductase, EC 1.1.1.11, 1.1.1.124, 1.1.1.138
   D-Mannitol + NAD <=> NADH + H+ + D-Fructose  (cytosol)
   Genes: bid:Bind_3797

2. Protein-N(pai)-phosphohistidine:sugar N(pai)-phosphotransferase, EC 2.7.1.69
   Protein N-pros-phosphohistidine + D-Fructose <=> Protein histidine + D-fructose-1-phosphate  (cytosol)
   Genes: nfa:NFA_28540

3. Fructose-1-Phosphate Kinase, EC 2.7.1.56
   D-fructose-1-phosphate + ATP <=> D-fructose-1,6-bisphosphate + ADP + H+  (cytosol)
   Genes: noy:EXE57_18985 or nfa:NFA_28550

4. D-Fructose 1-phosphate D-glyceraldehyde-3-phosphate-lyase, EC 4.1.2.13
   D-fructose-1-phosphate <=> Glycerone-phosphate + D-Glyceraldehyde  (cytosol)
   Genes: nfa:NFA_53820

5. Protein-N(pai)-phosphohistidine:sugar N(pai)-phosphotransferase, EC 2.7.1.69
   D-Mannitol + Protein N-pros-phosphohistidine <=> 1-O-phosphonato-D-mannitol + Protein histidine  (cytosol)
   Genes: dat:HRM2_08670

6. ATP:D-fructose 6-phosphotransferase, EC 2.7.1.1, 2.7.1.4
   ATP + D-Fructose <=> ADP + H+ + 6-O-phosphonato-beta-D-fructofuranose  (cytosol)
   Genes: micg:GJV80_01630

7. D-mannose-6-phosphate aldose-ketose-isomerase, EC 5.3.1.8
   D-mannose-6-phosphate <=> 6-O-phosphonato-beta-D-fructofuranose  (cytosol)
   Genes: jte:ASJ30_11140 or nfa:NFA_46270

8. Diphosphate:Beta-D-Fructose-6-Phosphate 1-Phosphotransferase, EC 2.7.1.90
   PPi + 6-O-phosphonato-beta-D-fructofuranose <=> Phosphate + H+ + 1,6-di-O-phosphonato-beta-D-fructofuranose  (cytosol)
   Genes: nfa:NFA_42410

9. D-sorbitol-6-phosphate:NAD 2-oxidoreductase, EC 1.1.1.140
   D-mannitol-1-phosphate + NAD <=> NADH + H+ + D-fructose-6-phosphate  (cytosol)
   Genes: alus:STSP2_02437

10. L-fucose:NAD+ 1-oxidoreductase, EC 1.1.1.122
   L-Fucose + NAD <=> L-Fucono-1,5-lactone + NADH + H+  (cytosol)
   Genes: bri:FDF13_08190

11. D-Allose-6-Phosphate Aldose-Ketose-Isomerase, EC 5.3.1.-
   D-Allose 6-phosphate <=> Allulose 6-phosphate  (cytosol)
   Genes: dca:Desca_2643 or nfa:NFA_13270

12. D-Mannose 6-phosphate 1,6-phosphomutase, EC 5.4.2.8
   D-Mannose1-phosphate <=> D-mannose-6-phosphate  (cytosol)
   Genes: nfa:NFA_9600 or nfa:NFA_46250

13. Mannose-1-Phosphate Guanylyltransferase, EC 2.7.7.13
   GTP + D-Mannose1-phosphate => PPi + GDP-mannose  (cytosol)
   Genes: nfa:NFA_46360 or ssg:Selsp_0064

14. L-Rhamnose ketol-isomerase, EC 5.3.1.14
   alpha-L-Rhamnose <=> L-Rhamnulose  (cytosol)
   Genes: nfa:NFA_32930

15. ATP:L-rhamnulose 1-phosphotransferase, EC 2.7.1.5
   L-Rhamnulose + ATP <=> L-Rhamnulose 1-phosphate + ADP + H+  (cytosol)
   Genes: nfa:NFA_32950

Subsystem: Fructose and mannose metabolism